One subsystem of AGORA2 Enterococcus faecalis 1448E03, a genome-scale metabolic model of Enterococcus faecalis 1448E03, version 2.01: 180 reactions and 124 genes.

1. Demand for ATP, Cytosolic
   ATP + Water => ADP + proton + hydrogenphosphate  (cytosol)
   MetaNetX MNXR892

2. DNA replication
   => DNA replication  (cytosol)
   Genes: Q9G_RS08510 and Q9G_RS03600 and unknown gene and Q9G_RS16520 and unknown gene and Q9G_RS10680 and Q9G_RS03620 and Q9G_RS16645 and Q9G_RS11035 and Q9G_RS10595 and Q9G_RS15280 and Q9G_RS03615 and Q9G_RS06905 and Q9G_RS15370 and Q9G_RS11040 and Q9G_RS06910 and Q9G_RS03595 and (Q9G_RS17820 or Q9G_RS11195) and Q9G_RS10735 and (Q9G_RS03630 or Q9G_RS05765 or Q9G_RS0103255 or Q9G_RS05815) and (Q9G_RS07615 or Q9G_RS09725) and Q9G_RS10675 and Q9G_RS13990

3. Protein biosynthesis
   => Protein biosynthesis  (cytosol)
   Genes: Q9G_RS15070 and Q9G_RS08305 and Q9G_RS13800 and Q9G_RS04575 and Q9G_RS04485 and Q9G_RS04510 and Q9G_RS12465 and Q9G_RS04480 and Q9G_RS13770 and Q9G_RS13975 and Q9G_RS08135 and Q9G_RS04545 and unknown gene and Q9G_RS07295 and Q9G_RS15835 and Q9G_RS04505 and Q9G_RS03645 and Q9G_RS13805 and Q9G_RS04610 and Q9G_RS17080 and Q9G_RS15075 and Q9G_RS07770 and Q9G_RS04500 and (Q9G_RS11685 or Q9G_RS06455) and Q9G_RS03800 and Q9G_RS04490 and Q9G_RS04525 and Q9G_RS16600 and Q9G_RS04620 and Q9G_RS03590 and (Q9G_RS04035 or Q9G_RS03380) and (Q9G_RS16985 or Q9G_RS04550 or Q9G_RS06235) and Q9G_RS04560 and Q9G_RS04600 and Q9G_RS04580 and Q9G_RS12145 and Q9G_RS04495 and Q9G_RS11475 and Q9G_RS16380 and Q9G_RS13845 and Q9G_RS04570 and Q9G_RS04455 and Q9G_RS03810 and Q9G_RS06930 and Q9G_RS15470 and Q9G_RS10225 and Q9G_RS07765 and Q9G_RS16405 and Q9G_RS08145 and (Q9G_RS14900 or Q9G_RS13405) and Q9G_RS12460 and Q9G_RS04530 and Q9G_RS09200 and Q9G_RS04515 and Q9G_RS04780 and Q9G_RS14090 and (Q9G_RS12070 or Q9G_RS06240 or Q9G_RS08530 or Q9G_RS06020) and Q9G_RS04755 and Q9G_RS03625 and Q9G_RS04555 and Q9G_RS04450 and Q9G_RS08925 and Q9G_RS04605 and Q9G_RS04540 and Q9G_RS15065 and Q9G_RS07840 and Q9G_RS06920 and Q9G_RS13625 and Q9G_RS08930 and (Q9G_RS15460 or Q9G_RS06250 or Q9G_RS16990 or Q9G_RS15135) and Q9G_RS04535 and Q9G_RS06925 and Q9G_RS17085 and Q9G_RS04565 and Q9G_RS04520 and Q9G_RS03635 and Q9G_RS16635

4. RNA transcription
   => RNA transcription  (cytosol)
   Genes: Q9G_RS10770 and Q9G_RS04615 and Q9G_RS10600 and Q9G_RS17110 and Q9G_RS17115 and Q9G_RS09305 and Q9G_RS16525 and Q9G_RS09675 and unknown genes and Q9G_RS12150 and Q9G_RS03585 and Q9G_RS09310

Boundary reactions, cytosol, leaves the system: 2-(Hydroxymethyl)phenol; 4-Hydroxy-benzyl alcohol; 5-deoxyribose; 5-Methylthio-D-ribose; glycolaldehyde; Hydroquinone; Sodium; teichuronic acid (GlcA + GalNac, 45 repeating unit).

Boundary reactions, cytosol, both ways: 4,5-dihydroxy-2,3-pentanedione; Produced biomass; Peptidoglycan polymer (n-1 subunits).

Boundary reactions, extracellular space, both ways: 1,5-Diaminopentane; 2-Oxobutanoate; L-dopa; 4-Aminobenzoate; 4-Amino-5-hydroxymethyl-2-methylpyrimidine; 5-Fluorouracil; 5-Methyltetrahydrofolate; 7-Aminoclonazepam; Acetate; Acetaldehyde; N-acetyl-D-glucosamine; (R)-Acetoin; Adenine; Adenosine; Adenosylcobalamin; L-alanine; L-alanyl-L-aspartate; L-alanyl-L-glutamine; L-alanyl-L-glutamate; L-alanylglycine; L-alanyl-L-histidine; L-alanyl-L-leucine; L-alanyl-L-threonine; Allantoin; 7-Amino Nitrozepam; L-arabinose; Arbutin; L-arginine; Arsenobetaine; L-asparagine; L-aspartate; (R)-3-hydroxybutyrate; Biotin; calcium(2+); Cob(I)alamin; Cob(II)alamin; Cadmium; cellobiose; L-cysteinylglycine; Chloramphenicol; Choline; Choline sulfate; Citrate; Chloride; Carbon dioxide; Co2+; L-Carnitine; cytosine; crotonobetaine; Cu2+; L-cysteine; Clonazepam; Gemcitabine; 2,2-Difluorodeoxyuridine; Dopamine; 2-deoxy-D-ribose; Ethanolamine; Ethanol; 5-Fluorocytosine; Fe2+; Fe3+; Ferrichrome; Folate; Formate; D-Fructose; D-Galactose; galactitol; D-Glucosamine; gamma-butyrobetaine; D-glucose; D-gluconate; L-glutamine; L-glutamate; Glycine; Glycyl-L-asparagine; Glycyl-L-aspartate; glycine betaine; Glycerol; Gly-Cys; Glycyl-L-glutamine; Glycyl-L-glutamate; Glycylleucine; Glycyl-L-methionine; Glycylphenylalanine; Glycylproline; Glycyl-L-tyrosine; Guanine; proton; Water; Hydrogen sulfide; Hg2+; L-histidine; Hypoxanthine; L-isoleucine; potassium; Kestose (2 fru, 1 glc inulin-type fructo-oligosaccharide); Kestopentaose (4 fru, 1 glc inulin-type fructo-oligosaccharide); Kestotetraose (3 fru, 1 glc inulin-type fructo-oligosaccharide); L-lactate; Lactose; L-leucine; L-lysine; L-malate; Maltose; Maltohexaose; maltotriose; D-Mannose; D-Methionine; L-methionine; L-methionyl-L-alanine; L-methionine-R-sulfoxide; L-Methionine Sulfoxide; magnesium; Mn2+; D-Mannitol; Menaquinone 7; Menaquinone 8; Sodium; Nicotinate; Nitrosochloramphenicol; Ammonium; NMN; Nitrite; Nitrate; Nitrazepam, Benzalin, Neozepam; O2; Ornithine; Lead; L-phenylalanine; Protoheme; hydrogenphosphate; (R)-Pantothenate; Diphosphate; L-proline; Putrescine; Pyridoxamine; Pyridoxal; Pyridoxine; Pyruvate; Ubiquinone-8; R406; R788 (Fostamatinib); D-ribose; Riboflavin; Salicin; D-glucitol; L-serine; sulfate; Spermidine; Succinate.

Boundary reactions, extracellular space, both ways: Sucrose; 5,6,7,8-Tetrahydrofolate; Thiamin; L-threonine; trimethylamine; Trimethylamine N-oxide; Trehalose; L-tryptophan; Tyramine; L-tyrosine; uracil; Urea; L-valine; Xanthine; Zinc.

Genes: Q9G_RS08510, Q9G_RS03600, Q9G_RS16520, Q9G_RS10680, Q9G_RS03620, Q9G_RS16645, Q9G_RS11035, Q9G_RS10595, Q9G_RS15280, Q9G_RS03615, Q9G_RS06905, Q9G_RS15370, Q9G_RS11040, Q9G_RS06910, Q9G_RS03595, Q9G_RS17820, Q9G_RS11195, Q9G_RS10735, Q9G_RS03630, Q9G_RS05765, Q9G_RS0103255, Q9G_RS05815, Q9G_RS07615, Q9G_RS09725, Q9G_RS10675, Q9G_RS13990, Q9G_RS15070, Q9G_RS08305, Q9G_RS13800, Q9G_RS04575, Q9G_RS04485, Q9G_RS04510, Q9G_RS12465, Q9G_RS04480, Q9G_RS13770, Q9G_RS13975, Q9G_RS08135, Q9G_RS04545, Q9G_RS07295, Q9G_RS15835, Q9G_RS04505, Q9G_RS03645, Q9G_RS13805, Q9G_RS04610, Q9G_RS17080, Q9G_RS15075, Q9G_RS07770, Q9G_RS04500, Q9G_RS11685, Q9G_RS06455, Q9G_RS03800, Q9G_RS04490, Q9G_RS04525, Q9G_RS16600, Q9G_RS04620, Q9G_RS03590, Q9G_RS04035, Q9G_RS03380, Q9G_RS16985, Q9G_RS04550, Q9G_RS06235, Q9G_RS04560, Q9G_RS04600, Q9G_RS04580, Q9G_RS12145, Q9G_RS04495, Q9G_RS11475, Q9G_RS16380, Q9G_RS13845, Q9G_RS04570, Q9G_RS04455, Q9G_RS03810, Q9G_RS06930, Q9G_RS15470, Q9G_RS10225, Q9G_RS07765, Q9G_RS16405, Q9G_RS08145, Q9G_RS14900, Q9G_RS13405, Q9G_RS12460, Q9G_RS04530, Q9G_RS09200, Q9G_RS04515, Q9G_RS04780, Q9G_RS14090, Q9G_RS12070, Q9G_RS06240, Q9G_RS08530, Q9G_RS06020, Q9G_RS04755, Q9G_RS03625, Q9G_RS04555, Q9G_RS04450, Q9G_RS08925, Q9G_RS04605, Q9G_RS04540, Q9G_RS15065, Q9G_RS07840, Q9G_RS06920, Q9G_RS13625, Q9G_RS08930, Q9G_RS15460, Q9G_RS06250, Q9G_RS16990, Q9G_RS15135, Q9G_RS04535, Q9G_RS06925, Q9G_RS17085, Q9G_RS04565, Q9G_RS04520, Q9G_RS03635, Q9G_RS16635, Q9G_RS10770, Q9G_RS04615, Q9G_RS10600, Q9G_RS17110, Q9G_RS17115, Q9G_RS09305, Q9G_RS16525, Q9G_RS09675, Q9G_RS12150, Q9G_RS03585, Q9G_RS09310

Subsystem: Exchange/demand reaction